One subsystem of SRR9274680.asm1 (Gibbons-Lab/2021_microbiome_course_data), a genome-scale metabolic model of an organism or community that the file does not name: 28 reactions and 32 genes.
The model file names no subsystems; reactions are grouped by the subsystem or pathway that their identifiers have in BiGG, VMH, KEGG or MetaCyc, so a group may be only a fragment of its pathway.

1. Adenylosuccinate synthase, EC 6.3.4.4
   L-Aspartate + GTP + IMP => N6-(1,2-Dicarboxyethyl)-AMP + GDP + 2 H+ + Phosphate  (cytosol)
   Genes: k141_72_10

2. Adenylsuccinate lyase, EC 4.3.2.2
   N6-(1,2-Dicarboxyethyl)-AMP <=> AMP + Fumarate  (cytosol)
   Genes: k141_18_97 or k141_85_22

3. Adenylosuccinate lyase, EC 4.3.2.2
   (S)-2-[5-Amino-1-(5-phospho-D-ribosyl)imidazole-4-carboxamido]succinate <=> 5-Amino-1-(5-Phospho-D-ribosyl)imidazole-4-carboxamide + Fumarate  (cytosol)
   Genes: k141_18_97 or k141_85_22

4. Phosphoribosylaminoimidazolecarboxamide formyltransferase, EC 2.1.2.3
   10-Formyltetrahydrofolate + 5-Amino-1-(5-Phospho-D-ribosyl)imidazole-4-carboxamide <=> 5-Formamido-1-(5-phospho-D-ribosyl)imidazole-4-carboxamide + 5,6,7,8-Tetrahydrofolate  (cytosol)
   Genes: k141_48_106

5. IMP cyclohydrolase, EC 2.1.2.3, 3.5.4.10
   H2O + IMP <=> 5-Formamido-1-(5-phospho-D-ribosyl)imidazole-4-carboxamide  (cytosol)
   Genes: k141_48_106

6. Phosphoribosylglycinamide formyltransferase, EC 2.1.2.2
   10-Formyltetrahydrofolate + N1-(5-Phospho-D-ribosyl)glycinamide <=> N2-Formyl-N1-(5-phospho-D-ribosyl)glycinamide + H+ + 5,6,7,8-Tetrahydrofolate  (cytosol)
   Genes: k141_41_23 or k141_41_4

7. Phosphoribosylformylglycinamidine synthase, EC 6.3.5.3
   ATP + N2-Formyl-N1-(5-phospho-D-ribosyl)glycinamide + L-Glutamine + H2O => ADP + 2-(Formamido)-N1-(5-phospho-D-ribosyl)acetamidine + L-Glutamate + 2 H+ + Phosphate  (cytosol)
   Genes: k141_41_6

8. Phosphoribosylaminoimidazole synthase, EC 6.3.3.1
   ATP + 2-(Formamido)-N1-(5-phospho-D-ribosyl)acetamidine => ADP + 5-amino-1-(5-phospho-D-ribosyl)imidazole + H+ + Phosphate  (cytosol)
   Genes: k141_41_22 or k141_41_23

9. Phosphoribosylaminoimidazole carboxylase, EC 6.3.4.18
   5-amino-1-(5-phospho-D-ribosyl)imidazole + ATP + Bicarbonate => 5-phosphoribosyl-5-carboxyaminoimidazole + ADP + H+ + Phosphate  (cytosol)
   Genes: k141_41_29 or k141_41_30

10. Phosphoribosylaminoimidazole carboxylase (mutase rxn), EC 5.4.99.18
   5-amino-1-(5-phospho-D-ribosyl)imidazole-4-carboxylate <=> 5-phosphoribosyl-5-carboxyaminoimidazole  (cytosol)
   Genes: k141_41_30

11. Fumarate dependent DHORD, EC 1.3.98.1
   (S)-Dihydroorotate + Fumarate => Orotate + Succinate  (cytosol)
   Genes: k141_41_117

12. Orotate phosphoribosyltransferase, EC 2.4.2.10
   Orotidine 5'-phosphate + Diphosphate <=> Orotate + 5-Phospho-alpha-D-ribose 1-diphosphate  (cytosol)
   Genes: k141_48_102 or k141_80_21

13. Glutamine phosphoribosyldiphosphate amidotransferase, EC 2.4.2.14
   L-Glutamine + H2O + 5-Phospho-alpha-D-ribose 1-diphosphate => L-Glutamate + Diphosphate + 5-Phospho-beta-D-ribosylamine  (cytosol)
   Genes: k141_41_21

14. Phosphoribosylglycinamide synthase, EC 6.3.4.13
   ATP + Glycine + 5-Phospho-beta-D-ribosylamine <=> ADP + N1-(5-Phospho-D-ribosyl)glycinamide + H+ + Phosphate  (cytosol)
   Genes: k141_41_23

15. GAR transformylase-T, EC 2.1.2.-
   ATP + Formate + N1-(5-Phospho-D-ribosyl)glycinamide => ADP + N2-Formyl-N1-(5-phospho-D-ribosyl)glycinamide + H+ + Phosphate  (cytosol)
   Genes: k141_41_4

16. Aspartate carbamoyltransferase, EC 2.1.3.2
   L-Aspartate + Carbamoyl phosphate => N-Carbamoyl-L-aspartate + H+ + Phosphate  (cytosol)
   Genes: k141_18_15 or k141_80_15 or (k141_80_15 and k141_80_16)

17. Dihydroorotase, EC 3.5.2.3
   (S)-Dihydroorotate + H2O <=> N-Carbamoyl-L-aspartate + H+  (cytosol)
   Genes: k141_80_15 or k141_80_17

18. CTP synthase (glutamine), EC 6.3.4.2
   ATP + L-Glutamine + H2O + UTP => ADP + CTP + L-Glutamate + 2 H+ + Phosphate  (cytosol)
   Genes: k141_32_60

19. Dihydoorotic acid dehydrogenase (quinone8)
   (S)-Dihydroorotate + Ubiquinone-8 => Orotate + Ubiquinol-8  (cytosol)
   Genes: k141_41_117 or k141_80_20

20. Dihydroorotic acid (menaquinone-8)
   (S)-Dihydroorotate + Menaquinone 8 => Menaquinol 8 + Orotate  (cytosol)
   Genes: k141_41_117 or k141_80_20 or (k141_80_19 and k141_80_20)

21. Dihydoorotic acid dehydrogenase  irreversible, EC 1.3.99.11
   (S)-Dihydroorotate + O2 => Hydrogen peroxide + Orotate  (cytosol)
   Genes: k141_80_19 and k141_80_20

22. IMP dehydrogenase, EC 1.1.1.205
   H2O + IMP + NAD+ => H+ + NADH + Xanthosine 5'-phosphate  (cytosol)
   Genes: k141_11_25 or k141_48_48 or (k141_11_25 and k141_48_48)

23. GMP synthase, EC 6.3.5.2
   ATP + Ammonium + Xanthosine 5'-phosphate => AMP + GMP + 2 H+ + Diphosphate  (cytosol)
   Genes: k141_39_46 or k141_41_202

24. Guanylate kinase  GMPdATP, EC 2.7.4.8
   DATP + GMP <=> DADP + GDP  (cytosol)
   Genes: k141_18_13

25. GMP synthase, EC 6.3.5.2
   ATP + L-Glutamine + H2O + Xanthosine 5'-phosphate => AMP + L-Glutamate + GMP + 2 H+ + Diphosphate  (cytosol)
   Genes: k141_39_46 or k141_41_202

26. Orotidine-5'-phosphate decarboxylase, EC 4.1.1.23
   H+ + Orotidine 5'-phosphate => CO2 + UMP  (cytosol)
   Genes: k141_80_18 or k141_80_21

27. Phosphoribosylaminoimidazolesuccinocarboxamide synthase, EC 6.3.2.6
   5-amino-1-(5-phospho-D-ribosyl)imidazole-4-carboxylate + L-Aspartate + ATP => (S)-2-[5-Amino-1-(5-phospho-D-ribosyl)imidazole-4-carboxamido]succinate + ADP + H+ + Phosphate  (cytosol)
   Genes: k141_41_5

28. YUMP synthetase
   Alpha-D-Ribose 5-phosphate + Uracil <=> H2O + Pseudouridine 5 phosphate  (cytosol)
   Genes: k141_33_26 or k141_41_74 or k141_65_57 or (k141_33_26 and k141_68_3)

Genes: k141_18_97, k141_85_22, k141_72_10, k141_48_106, k141_41_29, k141_41_30, k141_18_15, k141_80_15, k141_80_16, k141_32_60, k141_41_117, k141_80_20, k141_80_19, k141_80_17, k141_41_23, k141_41_4, k141_18_13, k141_41_21, k141_39_46, k141_41_202, k141_11_25, k141_48_48, k141_80_18, k141_80_21, k141_48_102, k141_41_22, k141_41_5, k141_41_6, k141_33_26, k141_41_74, k141_65_57, k141_68_3

Subsystem: Purine and Pyrimidine Biosynthesis